# Cardiolipin Biosynthesis CL(i-12:0/i-16:0/i-12:0/i-22:0) (SMP0052478, PW053386)

Organism: Homo sapiens
Category: Disease

## Description
Cardiolipin (CL) is an important component of the inner mitochondrial membrane where it constitutes about 20% of the total lipid composition. It is essential for the optimal function of numerous enzymes that are involved in mitochondrial energy metabolism. (Wikipedia) Cardiolipin biosynthesis occurs mainly in the mitochondria, but there also exists an alternative synthesis route for CDP-diacylglycerol that takes place in the endoplasmic reticulum. This second route may supplement this pathway. All membrane-localized enzymes are coloured dark green in the image. First, dihydroxyacetone phosphate (or glycerone phosphate) from glycolysis is used by the cytosolic enzyme glycerol-3-phosphate dehydrogenase [NAD(+)] to synthesize sn-glycerol 3-phosphate. Second, the mitochondrial outer membrane enzyme glycerol-3-phosphate acyltransferase esterifies an acyl-group to the sn-1 position of sn-glycerol 3-phosphate to form 1-acyl-sn-glycerol 3-phosphate (lysophosphatidic acid or LPA). Third, the enzyme 1-acyl-sn-glycerol-3-phosphate acyltransferase converts LPA into phosphatidic acid (PA or 1,2-diacyl-sn-glycerol 3-phosphate) by esterifying an acyl-group to the sn-2 position of the glycerol backbone. PA is then transferred to the inner mitochondrial membrane to continue cardiolipin synthesis. Fourth, magnesium-dependent phosphatidate cytidylyltransferase catalyzes the conversion of PA into CDP-diacylglycerol. Fifth, CDP-diacylglycerol--glycerol-3-phosphate 3-phosphatidyltransferase synthesizes phosphatidylglycerophosphate (PGP). Sixth, phosphatidylglycerophosphatase and protein-tyrosine phosphatase dephosphorylates PGP to form phosphatidylglycerol (PG). Last, cardiolipin synthase catalyzes the synthesis of cardiolipin by transferring a phosphatidyl group from a second CDP-diacylglycerol to PG. It requires a divalent metal cation cofactor. Newly synthesized cardiolipins undergo remodeling, a process carried out by the enzyme tafazzin. A mutated tafazzin gene disrupts this post-synthetic remodeling and causes Barth syndrome (BTHS), an X-linked human disease (PMID: 16973164). BTHS patients seem to lack acyl specificity and consequently, many potential cardiolipin species can exist (PMID: 16226238).

## Steps
1. NADH + Dihydroxyacetone phosphate + Hydrogen Ion => NAD + Glycerol 3-phosphate; catalyst: Glycerol-3-phosphate dehydrogenase [NAD(+)], cytoplasmic (GPD1)
2. Isododecanoyl-CoA + Glycerol 3-phosphate => Coenzyme A + LPA(i-12:0/0:0); catalyst: Glycerol-3-phosphate acyltransferase 1, mitochondrial (GPAM)
3. LPA(i-12:0/0:0) + Isohexadecanoyl-CoA => Coenzyme A + PA(i-12:0/i-16:0); catalyst: 1-acyl-sn-glycerol-3-phosphate acyltransferase epsilon (AGPAT5)
4. Cytidine triphosphate + PA(i-12:0/i-16:0) => CDP-DG(i-12:0/i-16:0) + Pyrophosphate; catalyst: Phosphatidate cytidylyltransferase 2 (CDS2); EC 2.7.7.41
5. CDP-DG(i-12:0/i-16:0) + Glycerol 3-phosphate => Cytidine monophosphate + PGP(i-12:0/i-16:0); catalyst: CDP-diacylglycerol--glycerol-3-phosphate 3-phosphatidyltransferase, mitochondrial (PGS1); EC 2.7.8.5
6. Water + PGP(i-12:0/i-16:0) => PG(i-12:0/i-16:0) + Phosphate; catalyst: Phosphatidylglycerophosphatase and protein-tyrosine phosphatase 1 (PTPMT1)
7. CDP-DG(i-12:0/i-22:0) + PG(i-12:0/i-16:0) => Cytidine monophosphate + CL(i-12:0/i-16:0/i-12:0/i-22:0); catalyst: Cardiolipin synthase (CRLS1)

## Linked pathways
Glycolysis via Dihydroxyacetone phosphate

## Proteins
Phosphatidate cytidylyltransferase 2 (CDS2, O95674); Cardiolipin synthase (CRLS1, Q9UJA2); CDP-diacylglycerol--glycerol-3-phosphate 3-phosphatidyltransferase, mitochondrial (PGS1, Q32NB8); Glycerol-3-phosphate acyltransferase 1, mitochondrial (GPAM, Q9HCL2); Glycerol-3-phosphate dehydrogenase [NAD(+)], cytoplasmic (GPD1, P21695); Phosphatidylglycerophosphatase and protein-tyrosine phosphatase 1 (PTPMT1, Q8WUK0); 1-acyl-sn-glycerol-3-phosphate acyltransferase epsilon (AGPAT5, Q9NUQ2)

## Metabolites
CDP-DG(i-12:0/i-16:0); CDP-DG(i-12:0/i-22:0); CL(i-12:0/i-16:0/i-12:0/i-22:0); Coenzyme A; Cytidine monophosphate; Cytidine triphosphate; Dihydroxyacetone phosphate; Glycerol 3-phosphate; Hydrogen Ion; Isododecanoyl-CoA; Isohexadecanoyl-CoA; LPA(i-12:0/0:0); NAD; NADH; PA(i-12:0/i-16:0); PG(i-12:0/i-16:0); PGP(i-12:0/i-16:0); Phosphate; Pyrophosphate; Water

## References
PMID 16678169, PMID 21173190, PMID 22409430, PMID 18238778, PMID 16460752, PMID 24549054, PMID 7772607, PMID 14702039, PMID 17974005